One subsystem of 100886.328 (emmamglass/ProbioticsAndWomensHealth), a genome-scale metabolic model of Catenibacterium mitsuokai: 6 reactions and 1 gene.
The model file names no subsystems; reactions are grouped by the subsystem or pathway that their identifiers have in BiGG, VMH, KEGG or MetaCyc, so a group may be only a fragment of its pathway.
Identifiers like erm:EYR00_14225 are KEGG genes, often of other species, which seem to stand in for this genome's matching genes.

reaction | equation | compartment | EC | gene rule | PMID
2-(2'-methylthio)ethylmalate hydroxymutase | 2-(2'-Methylthio)ethylmalate <=> 3-(2'-Methylthio)ethylmalate | cytosol | 5.4.4.- | erm:EYR00_14225 | -
2-(3'-methylthio)heptylmalate hydroxymutase | 2-(7'-Methylthio)heptylmalate <=> 3-(7'-Methylthio)heptylmalate | cytosol | 5.4.4.- | erm:EYR00_14225 | -
2-(3'-methylthio)butylmalate hydroxymutase | 2-(4'-Methylthio)butylmalate <=> 3-(4'-Methylthio)butylmalate | cytosol | 5.4.4.- | erm:EYR00_14225 | -
2-(3'-methylthio)pentylmalate hydroxymutase | 2-(5'-Methylthio)pentylmalate <=> 3-(5'-Methylthio)pentylmalate | cytosol | 5.4.4.- | erm:EYR00_14225 | -
2-(3'-methylthio)hexylmalate hydroxymutase | 2-(6'-Methylthio)hexylmalate <=> 3-(6'-Methylthio)hexylmalate | cytosol | 5.4.4.- | erm:EYR00_14225 | -
2-(3'-methylthio)propylmalate hydroxymutase | 2-(3'-Methylthio)propylmalate <=> 3-(3'-Methylthio)propylmalate | cytosol | 5.4.4.- | erm:EYR00_14225 | -

Subsystem: Glucosinolate biosynthesis